Pathway: Nucleotide metabolism - Brevibacillus formosus
KEGG pathway bfm01232
Organism: Brevibacillus formosus (Prokaryotes > Bacteria > Bacilli > Brevibacillus)
The steps and any description are KEGG's general ones. This genome's genes are matched to them by orthology.
Class: Pathway map

[Deoxyribonucleotide biosynthesis, ADP/GDP/CDP/UDP => dATP/dGTP/dCTP/dUTP (module M00053, complete in this genome)]
1. ADP => dADP. dADP + Thioredoxin disulfide + H2O <=> Thioredoxin + ADP (R02017, EC 1.17.4.1). Catalysed by ribonucleoside-diphosphate reductase alpha chain: BP422_10810; ribonucleoside-diphosphate reductase beta chain: BP422_03250, BP422_10805.
2. dADP <=> dATP. ATP + dADP <=> ADP + dATP (R01137, EC 2.7.4.6). Catalysed by nucleoside-diphosphate kinase: BP422_07555.
3. New starting compound: GDP => dGDP. dGDP + Thioredoxin disulfide + H2O <=> GDP + Thioredoxin (R02019, EC 1.17.4.1). Catalysed by ribonucleoside-diphosphate reductase alpha chain: BP422_10810; ribonucleoside-diphosphate reductase beta chain: BP422_03250, BP422_10805.
4. dGDP <=> dGTP. ATP + dGDP <=> ADP + dGTP (R01857, EC 2.7.4.6). Catalysed by nucleoside-diphosphate kinase: BP422_07555.
5. New starting compound: CDP => dCDP. dCDP + Thioredoxin disulfide + H2O <=> Thioredoxin + CDP (R02024, EC 1.17.4.1). Catalysed by ribonucleoside-diphosphate reductase alpha chain: BP422_10810; ribonucleoside-diphosphate reductase beta chain: BP422_03250, BP422_10805.
6. dCDP <=> dCTP. ATP + dCDP <=> ADP + dCTP (R02326, EC 2.7.4.6). Catalysed by nucleoside-diphosphate kinase: BP422_07555.
7. New starting compound: UDP <=> dUDP. dUDP + Thioredoxin disulfide + H2O <=> Thioredoxin + UDP (R02018, EC 1.17.4.1). Catalysed by ribonucleoside-diphosphate reductase alpha chain: BP422_10810; ribonucleoside-diphosphate reductase beta chain: BP422_03250, BP422_10805.
8. dUDP <=> dUTP. ATP + dUDP <=> ADP + dUTP (R02331, EC 2.7.4.6). Catalysed by nucleoside-diphosphate kinase: BP422_07555.

[Pyrimidine deoxyribonucleotide biosynthesis, UDP => dTTP (module M00938, complete in this genome)]
1. UDP <=> dUDP. Reaction R02018 (BP422_10810, BP422_03250, BP422_10805), as in step 7 of module M00053.
2. dUDP <=> dUTP. Reaction R02331 (BP422_07555), as in step 8 of module M00053.
3. dUTP => dUMP. dUTP + H2O <=> dUMP + Diphosphate (R02100, EC 3.6.1.23). Catalysed by dUTP diphosphatase: BP422_07945.
4. dUMP => dTMP. dUMP + 5,10-Methylenetetrahydrofolate <=> Dihydrofolate + dTMP (R02101, EC 2.1.1.45). Catalysed by thymidylate synthase: BP422_17575.
5. dTMP => dTDP. ATP + dTMP <=> ADP + dTDP (R02094, EC 2.7.4.9). Catalysed by dTMP kinase: BP422_25695.
6. dTDP <=> dTTP. ATP + dTDP <=> ADP + dTTP (R02093, EC 2.7.4.6). Catalysed by nucleoside-diphosphate kinase: BP422_07555.

[Guanine ribonucleotide biosynthesis, IMP => GDP,GTP (module M00050, complete in this genome)]
1. IMP => Xanthosine 5'-phosphate. IMP + NAD+ + H2O <=> Xanthosine 5'-phosphate + NADH + H+ (R01130, EC 1.1.1.205). Catalysed by IMP dehydrogenase: BP422_25360, BP422_28785.
2. Xanthosine 5'-phosphate => GMP. ATP + Xanthosine 5'-phosphate + Ammonia <=> AMP + Diphosphate + GMP (R01230, EC 6.3.5.2). Catalysed by GMP synthase (glutamine-hydrolysing): BP422_28295. Alternatively: ATP + Xanthosine 5'-phosphate + L-Glutamine + H2O <=> AMP + Diphosphate + GMP + L-Glutamate (R01231, EC 6.3.5.2). Catalysed by GMP synthase (glutamine-hydrolysing): BP422_28295.
3. GMP <=> GDP. ATP + GMP <=> ADP + GDP (R00332, EC 2.7.4.8). Catalysed by guanylate kinase: BP422_14030.
4. GDP <=> GTP. ATP + GDP <=> ADP + GTP (R00330, EC 2.7.4.6). Catalysed by nucleoside-diphosphate kinase: BP422_07555.

[Pyrimidine ribonucleotide biosynthesis, UMP => UDP/UTP,CDP/CTP (module M00052, complete in this genome)]
1. UMP <=> UDP. ATP + UMP <=> ADP + UDP (R00158, EC 2.7.4.22). Catalysed by uridylate kinase: BP422_12625, BP422_20620.
2. UDP <=> UTP. ATP + UDP <=> ADP + UTP (R00156, EC 2.7.4.6). Catalysed by nucleoside-diphosphate kinase: BP422_07555.
3. UTP => CTP. ATP + UTP + Ammonia <=> ADP + Orthophosphate + CTP (R00571, EC 6.3.4.2). Catalysed by CTP synthase: BP422_23135. Alternatively: ATP + UTP + L-Glutamine + H2O <=> ADP + Orthophosphate + CTP + L-Glutamate (R00573, EC 6.3.4.2). Catalysed by CTP synthase: BP422_23135.
4. CTP <=> CDP. ATP + CDP <=> ADP + CTP (R00570, EC 2.7.4.6). Catalysed by nucleoside-diphosphate kinase: BP422_07555.

[Adenine ribonucleotide biosynthesis, IMP => ADP,ATP (module M00049, complete in this genome)]
1. IMP => N6-(1,2-Dicarboxyethyl)-AMP. GTP + IMP + L-Aspartate <=> GDP + Orthophosphate + N6-(1,2-Dicarboxyethyl)-AMP (R01135, EC 6.3.4.4). Catalysed by adenylosuccinate synthase: BP422_24995.
2. N6-(1,2-Dicarboxyethyl)-AMP => AMP. N6-(1,2-Dicarboxyethyl)-AMP <=> Fumarate + AMP (R01083, EC 4.3.2.2). Catalysed by adenylosuccinate lyase: BP422_28335.
3. AMP <=> ADP. ATP + AMP <=> 2 ADP (R00127, EC 2.7.4.3). Catalysed by adenylate kinase: BP422_26625.
4. ADP <=> ATP. ATP + NDP <=> ADP + Nucleoside triphosphate (R00331, EC 2.7.4.6). Catalysed by nucleoside-diphosphate kinase: BP422_07555.

[Adenine ribonucleotide degradation, AMP => Urate (module M00958, partly present)]
1. AMP => IMP. Reaction R00181. No gene is listed for this step.
2. IMP => Inosine. IMP + H2O <=> Inosine + Orthophosphate (R01126, EC 3.1.3.5). Catalysed by 5'/3'-nucleotidase: BP422_15905; 5'-nucleotidase / UDP-sugar diphosphatase: BP422_04230.
3. From the substrate of step 1: AMP => Adenosine. AMP + H2O <=> Adenosine + Orthophosphate (R00183, EC 3.1.3.5). Catalysed by 5'/3'-nucleotidase: BP422_15905; 5'-nucleotidase / UDP-sugar diphosphatase: BP422_04230.
4. Adenosine => Inosine. Adenosine + H2O <=> Inosine + Ammonia (R01560, EC 3.5.4.4). Catalysed by purine-nucleoside/S-methyl-5'-thioadenosine phosphorylase / adenosine deaminase: BP422_14430.
5. Inosine <=> Hypoxanthine. Inosine + Orthophosphate <=> Hypoxanthine + alpha-D-Ribose 1-phosphate (R01863, EC 2.4.2.1). Catalysed by purine-nucleoside phosphorylase: BP422_07120; purine-nucleoside phosphorylase: BP422_10180; purine-nucleoside/S-methyl-5'-thioadenosine phosphorylase / adenosine deaminase: BP422_14430.
6. Hypoxanthine => Xanthine. Reaction R01768 or R01769. No gene is listed for this step.
7. Xanthine => Urate. Reaction R02103 or R02107. No gene is listed for this step.

[Guanine ribonucleotide degradation, GMP => Urate (module M00959, partly present)]
1. GMP => Guanosine. GMP + H2O <=> Guanosine + Orthophosphate (R01227, EC 3.1.3.5). Catalysed by 5'/3'-nucleotidase: BP422_15905; 5'-nucleotidase / UDP-sugar diphosphatase: BP422_04230.
2. Guanosine <=> Guanine. Guanosine + Orthophosphate <=> Guanine + alpha-D-Ribose 1-phosphate (R02147, EC 2.4.2.1). Catalysed by purine-nucleoside phosphorylase: BP422_07120; purine-nucleoside phosphorylase: BP422_10180; purine-nucleoside/S-methyl-5'-thioadenosine phosphorylase / adenosine deaminase: BP422_14430.
3. Guanine => Xanthine. Guanine + H2O <=> Xanthine + Ammonia (R01676, EC 3.5.4.3). Catalysed by guanine deaminase: BP422_28365.
4. Xanthine => Urate. Reaction R02103 or R02107. No gene is listed for this step.

[Further reactions]
* Adenine <=> AMP. AMP + Diphosphate <=> Adenine + 5-Phospho-alpha-D-ribose 1-diphosphate (R00190, EC 2.4.2.7). Catalysed by adenine phosphoribosyltransferase: BP422_04580.
* Adenine => Hypoxanthine. Adenine + H2O <=> Hypoxanthine + Ammonia (R01244, EC 3.5.4.2). Catalysed by adenine deaminase: BP422_02535, BP422_23980, BP422_28690.
* Hypoxanthine => IMP. IMP + Diphosphate <=> Hypoxanthine + 5-Phospho-alpha-D-ribose 1-diphosphate (R01132, EC 2.4.2.8). Catalysed by hypoxanthine phosphoribosyltransferase: BP422_25935.
* Deoxyguanosine => dGMP. ATP + Deoxyguanosine <=> ADP + dGMP (R01967, EC 2.7.1.113). Catalysed by deoxyguanosine kinase: BP422_05855.
* dGMP => Deoxyguanosine. dGMP + H2O <=> Deoxyguanosine + Orthophosphate (R01968, EC 3.1.3.5). Catalysed by 5'/3'-nucleotidase: BP422_15905; 5'-nucleotidase / UDP-sugar diphosphatase: BP422_04230.
* Deoxyguanosine <=> Guanine. Deoxyguanosine + Orthophosphate <=> Guanine + 2-Deoxy-D-ribose 1-phosphate (R01969, EC 2.4.2.1). Catalysed by purine-nucleoside phosphorylase: BP422_07120; purine-nucleoside phosphorylase: BP422_10180.
* Guanine => GMP. GMP + Diphosphate <=> Guanine + 5-Phospho-alpha-D-ribose 1-diphosphate (R01229, EC 2.4.2.22, 2.4.2.8). Catalysed by hypoxanthine phosphoribosyltransferase: BP422_25935; xanthine phosphoribosyltransferase: BP422_17725.
* dGMP <=> dGDP. ATP + dGMP <=> ADP + dGDP (R02090, EC 2.7.4.8). Catalysed by guanylate kinase: BP422_14030.
* Uracil => UMP. UMP + Diphosphate <=> Uracil + 5-Phospho-alpha-D-ribose 1-diphosphate (R00966, EC 2.4.2.9). Catalysed by uracil phosphoribosyltransferase: BP422_23015; pyrimidine operon attenuation protein / uracil phosphoribosyltransferase: BP422_14230.
* UMP => Uridine. UMP + H2O <=> Uridine + Orthophosphate (R00963, EC 3.1.3.5, 3.1.3.-). Catalysed by 5'/3'-nucleotidase: BP422_15905; pyrimidine 5'-nucleotidase: BP422_30015; 5'-nucleotidase / UDP-sugar diphosphatase: BP422_04230.
* Uridine <=> Uracil. Uridine + Orthophosphate <=> Uracil + alpha-D-Ribose 1-phosphate (R01876, EC 2.4.2.2, 2.4.2.3). Catalysed by pyrimidine-nucleoside phosphorylase: deoA (BP422_07125); uridine phosphorylase: BP422_23490.
* CMP => Cytidine. CMP + H2O <=> Cytidine + Orthophosphate (R00511, EC 3.1.3.5, 3.1.3.-). Catalysed by 5'/3'-nucleotidase: BP422_15905; pyrimidine 5'-nucleotidase: BP422_30015; 5'-nucleotidase / UDP-sugar diphosphatase: BP422_04230.
* CMP <=> CDP. ATP + CMP <=> ADP + CDP (R00512, EC 2.7.4.25). Catalysed by CMP/dCMP kinase: BP422_07410.
* Cytidine => Uridine. Cytidine + H2O <=> Uridine + Ammonia (R01878, EC 3.5.4.5). Catalysed by cytidine deaminase: BP422_05445.
* Cytidine <=> Cytosine. Cytidine + Orthophosphate <=> Cytosine + alpha-D-Ribose 1-phosphate (R02296, EC 2.4.2.2). Catalysed by pyrimidine-nucleoside phosphorylase: deoA.
* dUMP => dUDP. ATP + dUMP <=> ADP + dUDP (R02098, EC 2.7.4.9). Catalysed by dTMP kinase: BP422_25695.
* dUMP => Deoxyuridine. dUMP + H2O <=> Deoxyuridine + Orthophosphate (R02102, EC 3.1.3.5, 3.1.3.-). Catalysed by 5'/3'-nucleotidase: BP422_15905; pyrimidine 5'-nucleotidase: BP422_30015; 5'-nucleotidase / UDP-sugar diphosphatase: BP422_04230.
* Deoxyuridine => dUMP. ATP + Deoxyuridine <=> ADP + dUMP (R02099, EC 2.7.1.21). Catalysed by thymidine kinase: BP422_23075.
* dCMP => Deoxycytidine. dCMP + H2O <=> Deoxycytidine + Orthophosphate (R01664, EC 3.1.3.5, 3.1.3.-). Catalysed by 5'/3'-nucleotidase: BP422_15905; pyrimidine 5'-nucleotidase: BP422_30015; 5'-nucleotidase / UDP-sugar diphosphatase: BP422_04230.
* Deoxycytidine => dCMP. ATP + Deoxycytidine <=> ADP + dCMP (R01666, EC 2.7.1.74). Catalysed by deoxyadenosine/deoxycytidine kinase: BP422_05860.
* dCMP <=> dCDP. ATP + dCMP <=> ADP + dCDP (R01665, EC 2.7.4.25). Catalysed by CMP/dCMP kinase: BP422_07410.
* Deoxycytidine => Deoxyuridine. Deoxycytidine + H2O <=> Deoxyuridine + Ammonia (R02485, EC 3.5.4.5). Catalysed by cytidine deaminase: BP422_05445.
* dTMP => Thymidine. dTMP + H2O <=> Thymidine + Orthophosphate (R01569, EC 3.1.3.5, 3.1.3.-). Catalysed by 5'/3'-nucleotidase: BP422_15905; pyrimidine 5'-nucleotidase: BP422_30015; 5'-nucleotidase / UDP-sugar diphosphatase: BP422_04230.
* Thymidine => dTMP. ATP + Thymidine <=> ADP + dTMP (R01567, EC 2.7.1.21). Catalysed by thymidine kinase: BP422_23075.
* Thymidine <=> Thymine. Thymidine + Orthophosphate <=> Thymine + 2-Deoxy-D-ribose 1-phosphate (R01570, EC 2.4.2.2). Catalysed by pyrimidine-nucleoside phosphorylase: deoA.
* dTTP => dTMP. dTTP + H2O <=> dTMP + Diphosphate (R11323, EC 3.6.1.-). Catalysed by nucleoside triphosphate pyrophosphatase: BP422_04335.
* Adenosine <=> Adenine. Adenosine + Orthophosphate <=> Adenine + alpha-D-Ribose 1-phosphate (R01561, EC 2.4.2.1). Catalysed by purine-nucleoside phosphorylase: BP422_07120; purine-nucleoside phosphorylase: BP422_10180; purine-nucleoside/S-methyl-5'-thioadenosine phosphorylase / adenosine deaminase: BP422_14430.
* Xanthine => Xanthosine 5'-phosphate. Xanthosine 5'-phosphate + Diphosphate <=> Xanthine + 5-Phospho-alpha-D-ribose 1-diphosphate (R02142, EC 2.4.2.22, 2.4.2.8). Catalysed by hypoxanthine phosphoribosyltransferase: BP422_25935; xanthine phosphoribosyltransferase: BP422_17725.
* Xanthosine 5'-phosphate => Xanthosine. Xanthosine 5'-phosphate + H2O <=> Xanthosine + Orthophosphate (R02719, EC 3.1.3.5). Catalysed by 5'/3'-nucleotidase: BP422_15905; 5'-nucleotidase / UDP-sugar diphosphatase: BP422_04230.
* Xanthosine <=> Xanthine. Xanthosine + Orthophosphate <=> Xanthine + alpha-D-Ribose 1-phosphate (R02297, EC 2.4.2.1). Catalysed by purine-nucleoside phosphorylase: BP422_07120; purine-nucleoside phosphorylase: BP422_10180.
* UTP => UMP. UTP + H2O <=> UMP + Diphosphate (R00662, EC 3.6.1.-). Catalysed by nucleoside triphosphate pyrophosphatase: BP422_04335.
* CTP => CMP. CTP + H2O <=> CMP + Diphosphate (R00515, EC 3.6.1.-). Catalysed by nucleoside triphosphate pyrophosphatase: BP422_04335.
* XTP => Xanthosine 5'-phosphate. XTP + H2O <=> Xanthosine 5'-phosphate + Diphosphate (R02720, EC 3.6.1.66). Catalysed by XTP/dITP diphosphohydrolase: BP422_04130.
* dIDP <=> dITP. ATP + dIDP <=> ADP + dITP (R03530, EC 2.7.4.6). Catalysed by nucleoside-diphosphate kinase: BP422_07555.
* dITP => 2'-Deoxyinosine 5'-phosphate. dITP + H2O <=> 2'-Deoxyinosine 5'-phosphate + Diphosphate (R03531, EC 3.6.1.66). Catalysed by XTP/dITP diphosphohydrolase: BP422_04130.
* 2'-Deoxyinosine 5'-phosphate => Deoxyinosine. 2'-Deoxyinosine 5'-phosphate + H2O <=> Deoxyinosine + Orthophosphate (R12958, EC 3.1.3.5). Catalysed by 5'/3'-nucleotidase: BP422_15905; 5'-nucleotidase / UDP-sugar diphosphatase: BP422_04230.
* Deoxyinosine <=> Hypoxanthine. Deoxyinosine + Orthophosphate <=> Hypoxanthine + 2-Deoxy-D-ribose 1-phosphate (R02748, EC 2.4.2.1). Catalysed by purine-nucleoside phosphorylase: BP422_07120; purine-nucleoside phosphorylase: BP422_10180.
* XTP => XDP. XTP + H2O <=> XDP + Orthophosphate (R12589, EC 3.6.1.73). Catalysed by inosine/xanthosine triphosphatase: BP422_16385.
* ITP => IDP. ITP + H2O <=> IDP + Orthophosphate (R00719, EC 3.6.1.73). Catalysed by inosine/xanthosine triphosphatase: BP422_16385.
* IDP <=> ITP. ATP + IDP <=> ADP + ITP (R00722, EC 2.7.4.6). Catalysed by nucleoside-diphosphate kinase: BP422_07555.
* dAMP <=> dADP. ATP + dAMP <=> ADP + dADP (R01547, EC 2.7.4.3). Catalysed by adenylate kinase: BP422_26625.
* dAMP => Deoxyadenosine. dAMP + H2O <=> Deoxyadenosine + Orthophosphate (R02088, EC 3.1.3.5). Catalysed by 5'/3'-nucleotidase: BP422_15905; 5'-nucleotidase / UDP-sugar diphosphatase: BP422_04230.
* Deoxyadenosine => dAMP. ATP + Deoxyadenosine <=> ADP + dAMP (R02089, EC 2.7.1.76). Catalysed by deoxyadenosine/deoxycytidine kinase: BP422_05860.
* Deoxyadenosine <=> Adenine. Deoxyadenosine + Orthophosphate <=> Adenine + 2-Deoxy-D-ribose 1-phosphate (R02557, EC 2.4.2.1). Catalysed by purine-nucleoside phosphorylase: BP422_07120; purine-nucleoside phosphorylase: BP422_10180.

[Modules complete in this genome]
* Adenine ribonucleotide biosynthesis, IMP => ADP,ATP (M00049)
* Guanine ribonucleotide biosynthesis, IMP => GDP,GTP (M00050)
* Pyrimidine ribonucleotide biosynthesis, UMP => UDP/UTP,CDP/CTP (M00052)
* Deoxyribonucleotide biosynthesis, ADP/GDP/CDP/UDP => dATP/dGTP/dCTP/dUTP (M00053)
* Pyrimidine deoxyribonucleotide biosynthesis, UDP => dTTP (M00938)
